One subsystem of Path2Models BMID000000142746, a genome-scale metabolic model of Pseudomonas aeruginosa DK2: 24 reactions and 18 genes.
The model assigns no subsystems; reactions are grouped by the KEGG pathway of their KEGG reaction, so a group may be only a fragment of its pathway. Arrows are two-way because the pipeline did not curate directions.

- H2O + citraconate(2-) ⇌ D-erythro-3-methylmalate(2-) in the intracellular. R03898 (EC 4.2.1.35), encoded by PADK2_08730 or PADK2_08735. KEGG R03898.
- NADH(2-) + CO(2) + 2-oxobutanoate ⇌ D-erythro-3-methylmalate(2-) + NAD(+) in the intracellular. (2R,3S)-3-methylmalate:NAD+ oxidoreductase (EC 1.1.1.85, 1.1.1.n5), encoded by PADK2_08745. KEGG R00994.
- H(+) + NADH(2-) + NH4(+) + 4-methyl-2-oxopentanoate ⇌ L-leucine zwitterion + H2O + NAD(+) in the intracellular. L-leucine:NAD+ oxidoreductase (deaminating) (EC 1.4.1.9), encoded by PADK2_07170 or PADK2_26560. KEGG R01088.
- 4-methyl-2-oxopentanoate + L-glutamate ⇌ L-leucine zwitterion + 2-oxoglutarate in the intracellular. L-Leucine:2-oxoglutarate aminotransferase (EC 2.6.1.42, 2.6.1.6, 2.6.1.67), encoded by PADK2_26560 or PADK2_07170. KEGG R01090.
- 3-methyl-2-oxobutanoate + L-glutamate ⇌ L-valine zwitterion + 2-oxoglutarate in the intracellular. L-Valine:2-oxoglutarate aminotransferase (EC 2.6.1.42, 2.6.1.6), encoded by PADK2_26560 or PADK2_07170 or PADK2_10235. KEGG R01214.
- 2-oxoglutarate + L-isoleucine zwitterion ⇌ (S)-3-methyl-2-oxovalerate + L-glutamate in the intracellular. L-Isoleucine:2-oxoglutarate aminotransferase (EC 2.6.1.42, 2.6.1.67), encoded by PADK2_26560 or PADK2_07170. KEGG R02199.
- H2O + (S)-3-methyl-2-oxovalerate ⇌ (2R,3R)-2,3-dihydroxy-3-methylpentanoate in the intracellular. (R)-2,3-Dihydroxy-3-methylpentanoate hydro-lyase (EC 4.2.1.9), encoded by PADK2_01770. KEGG R05070.
- H(+) + (R)-3-hydroxy-3-methyl-2-oxopentanoate + NADPH ⇌ (2R,3R)-2,3-dihydroxy-3-methylpentanoate + NADP(+) in the intracellular. (R)-2,3-Dihydroxy-3-methylpentanoate:NADP+ oxidoreductase (isomerizing) (EC 1.1.1.86), encoded by PADK2_24935. KEGG R05068.
- H(+) + 3-hydroxy-3-methyl-2-oxobutanoate + NADPH ⇌ NADP(+) + 2,3-dihydroxy-3-methylbutanoate in the intracellular. (R)-2,3-Dihydroxy-3-methylbutanoate:NADP+ oxidoreductase (isomerizing) (EC 1.1.1.86), encoded by PADK2_24935. KEGG R04440.
- 2,3-dihydroxy-3-methylbutanoate ⇌ H2O + 3-methyl-2-oxobutanoate in the intracellular. 2,3-Dihydroxy-3-methylbutanoate hydro-lyase (EC 4.2.1.9), encoded by PADK2_01770. KEGG R01209, R04441.
- H2O + acetyl-CoA(4-) + 3-methyl-2-oxobutanoate ⇌ H(+) + CoA + (2S)-2-isopropylmalate(2-) in the intracellular. acetyl-CoA:3-methyl-2-oxobutanoate C-acetyltransferase (thioester-hydrolysing, carboxymethyl-forming) (EC 2.3.3.13, 4.1.3.12), encoded by PADK2_05365 or PADK2_19555. KEGG R01213.
- (2S)-2-isopropylmalate(2-) ⇌ 2-isopropylmaleate(2-) + H2O in the intracellular. 2-Isopropylmalate hydro-lyase (EC 4.2.1.33), encoded by PADK2_08730 or PADK2_08735. KEGG R03968.
- (2R,3S)-3-isopropylmalate(2-) ⇌ 2-isopropylmaleate(2-) + H2O in the intracellular. 3-Isopropylmalate hydro-lyase (EC 4.2.1.33), encoded by PADK2_08730 or PADK2_08735. KEGG R04001.
- 3-methyl-2-oxobutanoate + L-alanine zwitterion ⇌ L-valine zwitterion + pyruvate in the intracellular. L-Valine:pyruvate aminotransferase (EC 2.6.1.66), encoded by PADK2_10235 or PADK2_07170 or PADK2_26560. KEGG R01215.
- H(+) + 2-oxobutanoate + pyruvate ⇌ (S)-2-hydroxy-2-ethyl-3-oxobutanoate + CO(2) in the intracellular. pyruvate:2-oxobutanoate acetaldehydetransferase (decarboxylating) (EC 2.2.1.6, 4.1.3.18), encoded by PADK2_15470 or PADK2_18625 or PADK2_24940 or PADK2_24945. KEGG R08648.
- (S)-2-hydroxy-2-ethyl-3-oxobutanoate ⇌ (R)-3-hydroxy-3-methyl-2-oxopentanoate in the intracellular. (S)-2-Aceto-2-hydroxybutanoate:NADP+ oxidoreductase (isomerizing) (EC 1.1.1.86, 5.4.99.3), encoded by PADK2_24935. KEGG R05069.
- H(+) + 2 pyruvate ⇌ CO(2) + 2-acetyllactate in the intracellular. pyruvate:pyruvate acetaldehydetransferase (decarboxylating) (EC 2.2.1.6, 4.1.3.18), encoded by PADK2_15470 or PADK2_18625 or PADK2_24940 or PADK2_24945. KEGG R00006, R00226.
- 3-hydroxy-3-methyl-2-oxobutanoate ⇌ 2-acetyllactate in the intracellular. 2-Acetolactate methylmutase (EC 1.1.1.86, 5.4.99.3), encoded by PADK2_24935. KEGG R03052, R05071.
- H(+) + (2S)-2-isopropyl-3-oxosuccinate(2-) ⇌ CO(2) + 4-methyl-2-oxopentanoate in the intracellular. R01652 (EC 1.1.1.85), encoded by PADK2_08745. KEGG R01652.
- H(+) + NADH(2-) + NH4(+) + 3-methyl-2-oxobutanoate ⇌ L-valine zwitterion + H2O + NAD(+) in the intracellular. L-Valine:NAD+ oxidoreductase(deaminating) (EC 1.4.1.23, 1.4.1.9), encoded by PADK2_07170 or PADK2_10235 or PADK2_26560. KEGG R01434.
- H(+) + NADH(2-) + (2S)-2-isopropyl-3-oxosuccinate(2-) ⇌ NAD(+) + (2R,3S)-3-isopropylmalate(2-) in the intracellular. 3-Isopropylmalate:NAD+ oxidoreductase (EC 1.1.1.85), encoded by PADK2_08745. KEGG R04426.
- H2O + L-isoleucine zwitterion + NAD(+) ⇌ H(+) + NADH(2-) + NH4(+) + (S)-3-methyl-2-oxovalerate in the intracellular. L-Isoleucine:NAD+ oxidoreductase(deaminating) (EC 1.4.1.9), encoded by PADK2_07170 or PADK2_26560. KEGG R02196.
- NH4(+) + 2-oxobutanoate ⇌ L-threonine zwitterion in the intracellular. L-threonine ammonia-lyase (2-oxobutanoate-forming) (EC 4.3.1.19), encoded by PADK2_01655 or PADK2_11235 or PADK2_19010 or PADK2_21450. KEGG R00996.
- H2O + citraconate(2-) ⇌ D-citramalate(2-) in the intracellular. (R)-2-Methylmalate hydro-lyase (EC 4.2.1.35), encoded by PADK2_08730 or PADK2_08735. KEGG R03896.

Genes: PADK2_01655, PADK2_11235, PADK2_19010, PADK2_21450, PADK2_07170, PADK2_26560, PADK2_10235, PADK2_08730, PADK2_08735, PADK2_08745, PADK2_24935, PADK2_05365, PADK2_19555, PADK2_01770, PADK2_15470, PADK2_18625, PADK2_24940, PADK2_24945

Subsystem: Valine, leucine and isoleucine biosynthesis